AGORA2 Enterococcus faecalis B2867: Glutamate metabolism
Organism: Enterococcus faecalis B2867
6 reactions and 6 genes.

1. glutamate racemase (GLUR), EC 5.1.1.3
   D-Glutamate <-> L-glutamate  (cytosol)
   Genes: 1157393.3.1167.peg
   MetaNetX MNXR31606

2. L-Alanine Transaminase (ALATA_L), EC 2.6.1.2
   2-Oxoglutarate + L-alanine <-> L-glutamate + Pyruvate  (cytosol)
   Genes: 1157393.3.1351.peg
   Rhea 19456; KEGG R00258; MetaNetX MNXR95698

3. Glutamine Synthetase (GLNS), EC 6.3.1.2
   ATP + L-glutamate + Ammonium -> ADP + L-glutamine + H+ + phosphate  (cytosol)
   Genes: 1157393.3.2158_18.peg
   Rhea 16172; KEGG R00253; MetaNetX MNXR100024

4. L-Glutamate:NADP+ oxidoreductase (transaminating) (GLUOX), EC 1.4.1.13
   2 L-glutamate + NADP+ <-> 2-Oxoglutarate + L-glutamine + H+ + NADPH  (cytosol)
   Genes: (SOS_RS13985 or SOS_RS14085) and unknown gene
   MetaNetX MNXR31609

5. glutamate synthase (NADH2) (GLUSx), EC 1.4.1.13
   2-Oxoglutarate + L-glutamine + H+ + NADH -> 2 L-glutamate + NAD+  (cytosol)
   Genes: 1157393.3.2445_2.peg
   MetaNetX MNXR31608

6. 1-pyrroline-5-carboxylate dehydrogenase (P5CD), EC 1.5.1.12
   1-Pyrroline-5-carboxylate + 2 H2O + NAD+ -> L-glutamate + H+ + NADH  (cytosol)
   MetaNetX MNXR69619